rh2_transposed_filled_constrained (YahyaFarooqi/AntiGEM): Pentose phosphate pathway
Organism: Bacillus subtilis subsp. subtilis str. 168
5 reactions and 4 genes.
The model file names no subsystems; reactions are grouped by the subsystem or pathway that their identifiers have in BiGG, VMH, KEGG or MetaCyc, so a group may be only a fragment of its pathway.

reaction | equation | compartment | EC | gene rule | PMID
Ribulose 5-phosphate 3-epimerase | D-Xylulose 5-phosphate → D-Ribulose 5-phosphate | cytosol | 5.1.3.1 | rpe [BSU15790] | -
Ribose-5-phosphate isomerase | D-Ribulose 5-phosphate → Alpha-D-Ribose 5-phosphate | cytosol | 5.3.1.6 | rpiB [BSU36920] | -
Transaldolase | D-Erythrose 4-phosphate + D-Fructose 6-phosphate → Glyceraldehyde 3-phosphate + Sedoheptulose 7-phosphate | cytosol | 2.2.1.2 | tal [BSU37110] | -
Transketolase | Glyceraldehyde 3-phosphate + Sedoheptulose 7-phosphate → Alpha-D-Ribose 5-phosphate + D-Xylulose 5-phosphate | cytosol | 2.2.1.1 | tktA [BSU17890] | -
Transketolase | D-Fructose 6-phosphate + Glyceraldehyde 3-phosphate → D-Erythrose 4-phosphate + D-Xylulose 5-phosphate | cytosol | 2.2.1.1 | tktA [BSU17890] | -

Genes: rpe, rpiB, tal, tktA